Path2Models BMID000000142344: Biosynthesis of ansamycins
Organism: Solibacillus silvestris (strain StLB046)
1 reaction and 1 gene.
The model assigns no subsystems; reactions are grouped by the KEGG pathway of their KEGG reaction, so a group may be only a fragment of its pathway. Arrows are two-way because the pipeline did not curate directions.

1. sedoheptulose-7-phosphate:D-glyceraldehyde-3-phosphate glycolaldehydetransferase, EC 2.2.1.-, 2.2.1.1
   sedoheptulose 7-phosphate(2-) + 1-deoxy-1-imino-D-erythrose 4-phosphate <-> 3-amino-3-deoxy-D-fructose 6-phosphate + D-ribose 5-phosphate  (intracellular)
   Genes: SSIL_1560